Glycerolipid metabolism in an organism or community that the file does not name
Subsystem of Model Exported from COBRA Toolbox (jensenlab/BacterAI), a genome-scale metabolic model of an organism or community that the file does not name. It holds 3 reactions and 4 genes.
The model file names no subsystems; reactions are grouped by the subsystem or pathway that their identifiers have in BiGG, VMH, KEGG or MetaCyc, so a group may be only a fragment of its pathway.

1. Glycerol:NAD+ oxidoreductase (R01034), EC 1.1.1.6
   NAD + Glycerol ⇌ NADH + H+ + Glycerone  (cytosol)
   Genes: SMU_1309c or SMU_495

2. ATP:1,2-diacylglycerol 3-phosphotransferase (R02240), EC 2.7.1.107
   ATP + 1,2-Diacyl-sn-glycerol → ADP + 1,2-diacyl-sn-glycerol 3-phosphate  (cytosol)
   Genes: SMU_1542c

3. 1,2-Diacyl-sn-glycerol 3-phosphate phosphohydrolase (R02239), EC 3.1.3.4
   H2O + 1,2-diacyl-sn-glycerol 3-phosphate → Phosphate + H+ + 1,2-Diacyl-sn-glycerol  (cytosol)
   Genes: SMU_Gap10